beta-Lactam resistance - Streptomyces sp. SM17
KEGG pathway stsm01501
Organism: Streptomyces sp. SM17 (Prokaryotes > Bacteria > Actinomycetota > Streptomyces)
Derived from the reference map by orthology, which does not show that the pathway is active here.
Only part of this genome's gene assignments is listed here.
Class: Human Diseases > Drug resistance: antimicrobial

Interactions and regulation (reference wiring, genes placed by orthology):
* Key: -> activation, -| inhibition, => induced expression, =| repressed expression, --- binding, -+- dissociation, ..> indirect effect, -/- lost interaction, ... state change.
* beta-Lactam antibiotics -> B9S66_21300 [oppF] (indirect effect)

Genes:
* B9S66_21300: dipeptide ABC transporter ATP-binding protein [K10823]
